Bacterial secretion system - Acinetobacter baumannii MDR-ZJ06
KEGG pathway abz03070
Organism: Acinetobacter baumannii MDR-ZJ06 (Prokaryotes > Bacteria > other Gammaproteobacteria > Acinetobacter)
Genes are placed on KEGG's reference pathway by orthology. The organism may not use every step.
Class: Environmental Information Processing > Membrane transport

Genes
* ABZJ_00305: RND transporter [K12340]
* gspD (ABZJ_00319): type II secretion system protein GspD [K02453]
* ABZJ_00318: general secretion pathway protein [K02452]
* gspF (ABZJ_00409): type II secretion system protein GspF [K02455]
* gspG (ABZJ_00410): type II secretion system protein GspG [K02456]
* ABZJ_01771: type II secretion system protein [K02456]
* gspI (ABZJ_01772): type II secretion system protein GspI [K02458]
* gspJ (ABZJ_01773): type II secretion system protein GspJ [K02459]
* ABZJ_01774: general secretion pathway protein GspK [K02460]
* ABZJ_02584: general secretion pathway protein GspL [K02461]
* gspE (ABZJ_00653): type II secretion system protein GspE [K02454; EC 7.4.2.8]
* ABZJ_02681: type II/IV secretion system protein [K02454; EC 7.4.2.8]
* secD (ABZJ_03351): protein translocase subunit SecD [K03072]
* secF (ABZJ_03352): protein translocase subunit SecF [K03074]
* secE (ABZJ_00324): preprotein translocase subunit SecE [K03073]
* secG (ABZJ_00375): preprotein translocase subunit SecG [K03075]
* secY (ABZJ_03441): preprotein translocase subunit SecY [K03076]
* yajC (ABZJ_03350): preprotein translocase subunit YajC [K03210]
* yidC (ABZJ_00009): membrane protein insertase YidC [K03217]
* ABZJ_03293: protein translocase subunit SecA [K03070; EC 7.4.2.8]
* ftsY (ABZJ_02226): signal recognition particle-docking protein FtsY [K03110]
* ABZJ_00568: protein-export protein SecB [K03071]
* ABZJ_00793: signal recognition particle protein [K03106; EC 3.6.5.4]
* tatA (ABZJ_00508): twin-arginine translocase TatA/TatE family subunit [K03116]
* tatB (ABZJ_00507): twin-arginine translocase subunit TatB [K03117]
* tatC (ABZJ_00506): twin-arginine translocase subunit TatC [K03118]
* tssI (ABZJ_01265): type VI secretion system tip protein VgrG [K11904]
* tssI (ABZJ_01418): type VI secretion system tip protein VgrG [K11904]
* hcp (ABZJ_01456): type VI secretion system tube protein Hcp [K11903]
* tssM (ABZJ_01461): type VI secretion system membrane subunit TssM [K11891]
* ABZJ_01468: DotU family type IV/VI secretion system protein [K11892]
* tssH (ABZJ_01465): type VI secretion system ATPase TssH [K11907]
